One subsystem of Escherichia coli K12 SEED model (ModelSEED/ProjectNotebooks), a genome-scale metabolic model of Escherichia coli K-12: 10 reactions and 15 genes.
The model file names no subsystems; reactions are grouped by the subsystem or pathway that their identifiers have in BiGG, VMH, KEGG or MetaCyc, so a group may be only a fragment of its pathway.

1. Acetaldehyde:NAD+ oxidoreductase, EC 1.2.1.3
   H2O + NAD + Acetaldehyde => NADH + Acetate + 2 H+  (cytosol)
   Genes: peg.1288

2. Acetate:CoA ligase (AMP-forming), EC 6.2.1.1
   ATP + CoA + Acetate + H+ => PPi + AMP + Acetyl-CoA  (cytosol)
   Genes: peg.3979

3. alpha-D-Glucose 1-phosphate 1,6-phosphomutase, EC 5.4.2.2
   Glucose-1-phosphate <=> D-glucose-6-phosphate  (cytosol)
   Genes: (peg.678) or (peg.2649)

4. ATP:oxaloacetate carboxy-lyase (transphosphorylating), EC 4.1.1.49
   ATP + Oxaloacetate + H+ => ADP + CO2 + Phosphoenolpyruvate  (cytosol)
   Genes: peg.3338

5. 2-Phospho-D-glycerate hydro-lyase, EC 4.2.1.11
   2-Phospho-D-glycerate <=> H2O + Phosphoenolpyruvate  (cytosol)
   Genes: peg.2735

6. ATP:pyruvate O2-phosphotransferase, EC 2.7.1.40
   ADP + Phosphoenolpyruvate => ATP + Pyruvate  (cytosol)
   Genes: (peg.1838) or (peg.1660)

7. D-Glyceraldehyde-3-phosphate:NAD+ oxidoreductase(phosphorylating), EC 1.2.1.12
   NAD + Phosphate + Glyceraldehyde3-phosphate <=> NADH + 1,3-Bisphospho-D-glycerate  (cytosol)
   Genes: (gapC [b1416]) or (gapC [b1417]) or (peg.1762)

8. ATP:3-phospho-D-glycerate 1-phosphotransferase, EC 2.7.2.3
   ATP + H+ + 3-Phosphoglycerate <=> ADP + 1,3-Bisphospho-D-glycerate  (cytosol)
   Genes: peg.2877

9. 2-Phospho-D-glycerate 2,3-phosphomutase, EC 5.4.2.1
   2-Phospho-D-glycerate <=> 3-Phosphoglycerate  (cytosol)
   Genes: (peg.741) or (peg.3548) or (peg.4303)

10. D-Glyceraldehyde-3-phosphate ketol-isomerase, EC 5.3.1.1
   Glyceraldehyde3-phosphate <=> Glycerone-phosphate  (cytosol)
   Genes: peg.3838

Subsystem: Glycolysis / Gluconeogenesis